A KEGG organism pathway
Organism: Sulfitobacter sp. PM12 (Prokaryotes > Bacteria > Alphaproteobacteria > Sulfitobacter)
The steps and any description are KEGG's general ones. This genome's genes are matched to them by orthology.
Only part of this genome's gene assignments is listed here.

[Genes]
* AADW22_08510: NADP-dependent isocitrate dehydrogenase [K00031; EC 1.1.1.42]
* nudC (AADW22_14610): NAD+ diphosphatase [K03426; EC 3.6.1.22]

This pathway is Peroxisome - Sulfitobacter sp. PM12.
KEGG pathway sulp04146
Class: Cellular Processes > Transport and catabolism
